Glycine, serine and threonine metabolism in an organism or community that the file does not name
Subsystem of Caulobacter_AP07_pacbio.gbk_genome_proteins_newids (pranjan77/syncom_tests), a genome-scale metabolic model of an organism or community that the file does not name. It holds 5 reactions and 1 gene.
The model file names no subsystems; reactions are grouped by the subsystem or pathway that their identifiers have in BiGG, VMH, KEGG or MetaCyc, so a group may be only a fragment of its pathway.

reaction | equation | compartment | EC | gene rule | PMID
ALAS | Glycine + H+ + Succinyl-CoA <-> 5-Amino-4-oxopentanoate + CO2 + CoA | cytosol | - | - | -
CYS: L-cysteine | Hydrogen sulfide + L-Serine <-> L-Cysteine + H2O | cytosol | 4.2.1.22, 4.4.1.1 | Caulobacter_AP07_pacbio_PROKKA_03821 | -
DABAAT | L-2,4-Diaminobutanoate + 2-Oxoglutarate + H+ -> L-Aspartate 4-semialdehyde + L-Glutamate | cytosol | 2.6.1.76 | - | -
SERDA | L-Serine -> 2-aminoprop-2-enoate + H2O + H+ | cytosol | - | - | -
APDH | 2-aminoprop-2-enoate + H2O + H+ -> Ammonium + Pyruvate | cytosol | - | - | -